gluconeogenesis II (Methanobacterium thermoautotrophicum) in an organism that the file does not name
Subsystem of halo_metacycmodel_50 (Halo-GEM), a genome-scale metabolic model of an organism that the file does not name. It holds 8 reactions and 11 genes.

1. 2,3-bisphosphoglycerate-independent phosphoglycerate mutase;2,3-bisphosphoglycerate-dependent phosphoglycerate mutase;cofactor-independent phosphoglycerate mutase (3PGAREARR-RXN), EC 5.4.2.12
   2-phospho-D-glycerate ⇌ 3-phospho-D-glycerate  (system)
   Genes: g1959 or g3441

2. enolase;phosphoglycerate enolase;phosphopyruvate hydratase (2PGADEHYDRAT-RXN), EC 4.2.1.11
   2-phospho-D-glycerate ⇌ phosphoenolpyruvate + H2O  (system)
   Genes: g2690

3. phosphoenolpyruvate synthetase;pyruvate, water dikinase (PEPSYNTH-RXN), EC 2.7.9.2
   ATP + pyruvate + H2O ⇌ AMP + phosphoenolpyruvate + 2 H+ + phosphate  (system)
   Genes: g3685

4. pyruvate kinase (PEPDEPHOS-RXN), EC 2.7.1.40
   ADP + phosphoenolpyruvate + H+ → ATP + pyruvate  (system)
   Genes: g1087 or g3400

5. pyruvate carboxylase (PYRUVATE-CARBOXYLASE-RXN), EC 6.4.1.1
   ATP + hydrogencarbonate + pyruvate → ADP + oxaloacetate + H+ + phosphate  (system)
   Genes: g2704

6. phosphoenolpyruvate carboxylase (PEPCARBOX-RXN), EC 4.1.1.31
   hydrogencarbonate + phosphoenolpyruvate → oxaloacetate + phosphate  (system)
   Genes: g0270

7. triose phosphate isomerase;D-glyceraldehyde-3-phosphate aldose-ketose-isomerase;triosephosphate isomerase;triose-phosphate isomerase (TRIOSEPISOMERIZATION-RXN), EC 5.3.1.1
   D-glyceraldehyde 3-phosphate ⇌ glycerone phosphate  (system)
   Genes: g2289

8. phosphohexose isomerase;phosphoglucose isomerase;glucose-6-phosphate isomerase;Glucose-6-phosphate isomerase;glucose 6-phosphate isomerase (PGLUCISOM-RXN), EC 5.3.1.9
   D-glucose-6-phosphate ⇌ beta-D-fructofuranose 6-phosphate  (system)
   Genes: g0457 or g3393